Acarbose and validamycin biosynthesis - Arthrobacter sp. PAMC25284
KEGG pathway artc00525
Organism: Arthrobacter sp. PAMC25284 (Prokaryotes > Bacteria > Actinomycetota > Arthrobacter)
Derived from the reference map by orthology, which does not show that the pathway is active here.
Only part of this genome's gene assignments is listed here.
Class: Metabolism > Biosynthesis of other secondary metabolites

Reactions
* D-Glucose 1-phosphate => dTDP-glucose. dTTP + D-Glucose 1-phosphate <=> Diphosphate + dTDP-glucose (R02328, EC 2.7.7.24). Catalysed by glucose-1-phosphate thymidylyltransferase: rfbA (KY499_16940).
